One subsystem of KBase model GCF_000009365.1, a genome-scale metabolic model of Alcanivorax borkumensis SK2: 8 reactions and 5 genes.
The model file names no subsystems; reactions are grouped by the subsystem or pathway that their identifiers have in BiGG, VMH, KEGG or MetaCyc, so a group may be only a fragment of its pathway.

1. rxn03012, EC 3.5.99.-
   L-2-Amino-6-oxopimelate → H2O + H+ + tetrahydrodipicolinate  (cytosol)

2. Succinyl-CoA:2,3,4,5-tetrahydropyridine-2,6-dicarboxylate N-succinyltransferase, EC 2.3.1.117
   CoA + N-Succinyl-L-2-amino-6-oxopimelate → H2O + Succinyl-CoA + tetrahydrodipicolinate  (cytosol)
   Genes: ABO_RS05885

3. N-Succinyl-LL-2,6-diaminoheptanedioate amidohydrolase, EC 3.5.1.18
   H2O + N-Succinyl-L-2,6-diaminopimelate ⇌ Succinate + LL-2,6-Diaminopimelate  (cytosol)
   Genes: ABO_RS05880

4. LL-2,6-Diaminoheptanedioate 2-epimerase, EC 5.1.1.7
   LL-2,6-Diaminopimelate ⇌ meso-2,6-Diaminopimelate  (cytosol)
   Genes: ABO_RS11960

5. UDP-N-acetylmuramoyl-L-alanyl-D-glutamate:(L)-meso-2,6-diaminoheptanedioate gamma-ligase (ADP-forming), EC 6.3.2.13
   ATP + meso-2,6-Diaminopimelate + UDP-N-acetylmuramoyl-L-alanyl-D-glutamate → ADP + Phosphate + H+ + UDP-N-acetylmuramoyl-L-alanyl-D-gamma-glutamyl-meso-2-6-diaminopimelate  (cytosol)
   Genes: ABO_RS03065

6. UDP-N-acetylmuramoyl-L-alanyl-D-glutamyl-meso-2,6-diaminoheptanedioate:D-alanyl-D-alanine ligase(ADP-forming), EC 6.3.2.10, 6.3.2.15
   ATP + Ala-Ala + UDP-N-acetylmuramoyl-L-alanyl-D-gamma-glutamyl-meso-2-6-diaminopimelate → ADP + Phosphate + H+ + UDP-N-acetylmuramoyl-L-alanyl-D-glutamyl-6-carboxy-L-lysyl-D-alanyl- D-alanine  (cytosol)

7. meso-2,6-diaminoheptanedioate carboxy-lyase (L-lysine-forming), EC 4.1.1.20
   H+ + meso-2,6-Diaminopimelate → CO2 + L-Lysine  (cytosol)
   Genes: ABO_RS11940

8. 2,3,4,5-Tetrahydrodipicolinate:NADP+ oxidoreductase, EC 1.3.1.26
   NADPH + H+ + Dihydrodipicolinate → NADP + tetrahydrodipicolinate  (cytosol)

Genes: ABO_RS11960, ABO_RS03065, ABO_RS11940, ABO_RS05885, ABO_RS05880

Subsystem: Lysine biosynthesis